One subsystem of Smeli (Unsaif/metabolic_modelling_advancements), a genome-scale metabolic model of Sinorhizobium meliloti 1021: 9 reactions and 9 genes.
The model file names no subsystems; reactions are grouped by the subsystem or pathway that their identifiers have in BiGG, VMH, KEGG or MetaCyc, so a group may be only a fragment of its pathway.

reaction | equation | compartment | EC | gene rule | PMID
Oxoglutarate dehydrogenase (dihydrolipoamide S-succinyltransferase) | CoA + S Succinyldihydrolipoamide => Succinyl-CoA + Dihydrolipoamide | cytosol | 2.3.1.61 | NP_387158.1 | -
Succinyl-CoA synthetase (ADP-forming) | ATP + CoA + Succinate <=> ADP + Phosphate + Succinyl-CoA | cytosol | 6.2.1.5 | NP_387160.1 and NP_387161.1 | -
Fumarase | Fumarate + H2O <=> L-Malate | cytosol | 4.2.1.2 | NP_385965.3 | -
Malate dehydrogenase | L-Malate + NAD+ <=> H+ + NADH + Oxaloacetate | cytosol | 1.1.1.37 | NP_387162.1 or NP_435387.1 | -
Citrate synthase | Acetyl-CoA + H2O + Oxaloacetate => Citrate + CoA + H+ | cytosol | 2.3.3.3 | NP_385615.1 | -
Aconitase | Citrate <=> Isocitrate | cytosol | 4.2.1.3 | NP_387335.1 | -
Aconitase (half-reaction B, Isocitrate hydro-lyase) | Cis-Aconitate + H2O <=> Isocitrate | cytosol | 4.2.1.3 | NP_387335.1 | -
Isocitrate dehydrogenase (NADP) | Isocitrate + NADP+ <=> 2-Oxoglutarate + CO2 + NADPH | cytosol | 1.1.1.42 | NP_385898.1 | -
Aconitase (half-reaction A, Citrate hydro-lyase) | Citrate <=> Cis-Aconitate + H2O | cytosol | 4.2.1.3 | NP_387335.1 | -

Subsystem: Citric Acid Cycle